Amino sugar and nucleotide sugar metabolism in Liquorilactobacillus aquaticus DSM 21051
Subsystem of Lactobacillus aquaticus DSM 21051 (Tjmoutinho/Lactobacillus), a genome-scale metabolic model of Liquorilactobacillus aquaticus DSM 21051. It holds 12 reactions and 12 genes.
The model file names no subsystems; reactions are grouped by the subsystem or pathway that their identifiers have in BiGG, VMH, KEGG or MetaCyc, so a group may be only a fragment of its pathway.

1. CDP-3,6-dideoxy-D-glucose 2-epimerase (rxn02975_c), EC 5.1.3.10
   CDPparatose <=> CDPtyvelose  (cytosol)
   Genes: 1423725_._3_._peg_._29

2. N-Acetyl-D-glucosamine-6-phosphate amidohydrolase (rxn01484_c), EC 3.5.1.25
   H2O + N-Acetyl-D-glucosamine 6-phosphate <=> Acetate + D-Glucosamine phosphate  (cytosol)
   Genes: 1423725_._3_._peg_._1465 or 1423725_._3_._peg_._343

3. D-glucosamine-6-phosphate aminohydrolase (ketol isomerizing) (rxn00552_c), EC 3.5.99.6
   H2O + D-Glucosamine phosphate => NH3 + D-fructose-6-phosphate  (cytosol)
   Genes: 1423725_._3_._peg_._1034

4. D-Glucosamine 1-phosphate 1,6-phosphomutase (rxn01485_c), EC 5.4.2.10
   D-Glucosamine1-phosphate <=> D-Glucosamine phosphate  (cytosol)
   Genes: 1423725_._3_._peg_._1376 or 1423725_._3_._peg_._1817

5. UDP-N-acetylmuramate:NADP+ oxidoreductase (rxn02285_c), EC 1.1.1.158, 1.3.1.98
   NADP + UDP-MurNAc <=> NADPH + H+ + UDP-N-acetylglucosamine enolpyruvate  (cytosol)
   Genes: 1423725_._3_._peg_._1822

6. Phosphoenolpyruvate:UDP-N-acetyl-D-glucosamine 1-carboxyvinyl-transferase (rxn00461_c), EC 2.5.1.7
   UDP-N-acetylglucosamine + Phosphoenolpyruvate <=> Phosphate + UDP-N-acetylglucosamine enolpyruvate  (cytosol)
   Genes: 1423725_._3_._peg_._1057 or 1423725_._3_._peg_._1652

7. Acetyl-CoA:D-glucosamine-1-phosphate N-acetyltransferase (rxn03638_c), EC 2.3.1.157
   Acetyl-CoA + D-Glucosamine1-phosphate => CoA + H+ + N-Acetyl-D-glucosamine1-phosphate  (cytosol)
   Genes: 1423725_._3_._peg_._1023 and 1423725_._3_._peg_._1023

8. UTP:N-acetyl-alpha-D-glucosamine-1-phosphate uridylyltransferase (rxn00293_c), EC 2.7.7.23
   UTP + N-Acetyl-D-glucosamine1-phosphate <=> PPi + UDP-N-acetylglucosamine  (cytosol)
   Genes: 1423725_._3_._peg_._1023 and 1423725_._3_._peg_._1023

9. UDP-N-acetyl-D-glucosamine 2-epimerase (rxn00292_c), EC 3.2.1.183, 5.1.3.14
   H2O + UDP-N-acetylglucosamine => UDP + N-Acetyl-D-mannosamine  (cytosol)
   Genes: 1423725_._3_._peg_._29

10. UDP-N-acetyl-D-glucosamine 4-epimerase (rxn00295_c), EC 5.1.3.2, 5.1.3.7
   UDP-N-acetylglucosamine <=> UDP-N-acetyl-D-galactosamine  (cytosol)
   Genes: 1423725_._3_._peg_._246

11. UDP-N-acetyl-D-glucosamine 2-epimerase (rxn00297_c), EC 5.1.3.14
   UDP-N-acetylglucosamine <=> UDP-N-acetyl-D-mannosamine  (cytosol)
   Genes: 1423725_._3_._peg_._29

12. ATP:D-galacturonate 1-phosphotransferase (rxn01455_c), EC 2.7.1.44
   ATP + D-Galacturonate <=> ADP + H+ + D-Galacturonate 1-phosphate  (cytosol)
   Genes: 1423725_._3_._peg_._796